One subsystem of Path2Models BMID000000141442, a genome-scale metabolic model of Mycobacterium vanbaalenii (strain DSM 7251 / PYR-1): 1 reaction and 8 genes.
The model assigns no subsystems; reactions are grouped by the KEGG pathway of their KEGG reaction, so a group may be only a fragment of its pathway. Arrows are two-way because the pipeline did not curate directions.

1. Linoleoyl-CoA,hydrogen-donor:oxygen oxidoreductase, EC 1.14.19.-, 1.14.19.3
   2 H2O + gamma-linolenate + an oxidized electron acceptor <=> AH2 + linoleate + dioxygen  (intracellular)
   Genes: Mvan_1768 or MetaCyc_GIWR_1051_MONOMER or MetaCyc_GIWR_1061_MONOMER or MetaCyc_GIWR_1637_MONOMER or MetaCyc_GIWR_1777_MONOMER or MetaCyc_GIWR_4693_MONOMER or MetaCyc_GIWR_5133_MONOMER or MetaCyc_GIWR_5985_MONOMER
   KEGG R07063

Subsystem: Linoleic acid metabolism